Cardiolipin Biosynthesis CL(18:2(9Z,11Z)/18:2(9Z,12Z)/18:1(9Z)/16:1(9Z)) (PW218260)

Organism: Homo sapiens
Category: Metabolic

Description
Cardiolipin (CL) is an important component of the inner mitochondrial membrane where it constitutes about 20% of the total lipid composition. It is essential for the optimal function of numerous enzymes that are involved in mitochondrial energy metabolism (Wikipedia). Cardiolipin biosynthesis occurs mainly in the mitochondria, but there also exists an alternative synthesis route for CDP-diacylglycerol that takes place in the endoplasmic reticulum. This second route may supplement this pathway. All membrane-localized enzymes are coloured dark green in the image. First, dihydroxyacetone phosphate (or glycerone phosphate) from glycolysis is used by the cytosolic enzyme glycerol-3-phosphate dehydrogenase [NAD(+)] to synthesize sn-glycerol 3-phosphate. Second, the mitochondrial outer membrane enzyme glycerol-3-phosphate acyltransferase esterifies an acyl-group to the sn-1 position of sn-glycerol 3-phosphate to form 1-acyl-sn-glycerol 3-phosphate (lysophosphatidic acid or LPA). Third, the enzyme 1-acyl-sn-glycerol-3-phosphate acyltransferase converts LPA into phosphatidic acid (PA or 1,2-diacyl-sn-glycerol 3-phosphate) by esterifying an acyl-group to the sn-2 position of the glycerol backbone. PA is then transferred to the inner mitochondrial membrane to continue cardiolipin synthesis. Fourth, magnesium-dependent phosphatidate cytidylyltransferase catalyzes the conversion of PA into CDP-diacylglycerol. Fifth, CDP-diacylglycerol--glycerol-3-phosphate 3-phosphatidyltransferase synthesizes phosphatidylglycerophosphate (PGP). Sixth, phosphatidylglycerophosphatase and protein-tyrosine phosphatase dephosphorylates PGP to form phosphatidylglycerol (PG). Last, cardiolipin synthase catalyzes the synthesis of cardiolipin by transferring a phosphatidyl group from a second CDP-diacylglycerol to PG. It requires a divalent metal cation cofactor.

References
PMID 16678169, PMID 21173190, PMID 22409430, PMID 16460752